blankName (saracardoso/Metabolic_Models): Transport reactions (part 6 of 22)
Organism: Homo sapiens
4034 reactions and 586 genes.

813. Amino Acid-Polyamine-Organocation (Apc) Tcdb:2.A.3.8.15 (MAR02226)
   citrulline [cytosol] + ornithine [extracellular] -> citrulline [extracellular] + ornithine [cytosol]
   Genes: SLC7A9
   Evidence: PMID 14770309, 14770310 Closed in the default model.

814. MAR05844
   Na+ [extracellular] + ornithine [cytosol] + serine [extracellular] -> Na+ [cytosol] + ornithine [extracellular] + serine [cytosol]
   Genes: SLC7A6
   Evidence: PMID 14770309, 14770310 Closed in the default model.

815. MAR05094
   ornithine [extracellular] -> ornithine [cytosol]
   Genes: SLC7A2 or SLC38A4 or SLC7A1 or SLC7A3
   Evidence: PMID 14770310, 11004451, 15465786, 16082501, 17466261, 7718542, 10049700, 10072483, 10391915, 10574970, 11311135, 11389679, 11557028, 11564694, 11742812, 11827462, 12117417, 12824232, 14574404, 7690540, 9751058, 9759917, 12883891, 16288981, 1904693, 4424190, 6432599, 9868191

816. MAR05849
   methionine [extracellular] + Na+ [extracellular] + ornithine [cytosol] -> methionine [cytosol] + Na+ [cytosol] + ornithine [extracellular]
   Genes: SLC7A6
   Evidence: PMID 14770309, 14770310 Closed in the default model.

817. MAR05073
   methionine [cytosol] -> methionine [extracellular]
   Genes: (SLC7A8 and SLC3A2) or SLC7A2 or SLC7A5 or SLC36A1 or SLC7A1 or SLC43A1 or SLC7A7 or SLC7A3 or SLC43A2
   Evidence: PMID 12930836, 16288981, 911815, 10049700, 10574970, 11389679, 11557028, 11564694, 12824232, 14574404 Closed in the default model.

818. MAR05324
   methionine [extracellular] + Na+ [extracellular] -> methionine [cytosol] + Na+ [cytosol]
   Genes: SLC6A15 or SLC38A1 or SLC38A2 or SLC38A4 or SLC6A19 or SLC22A5 or SLC6A14
   Evidence: PMID 12845534 Closed in the default model.

819. MAR05500
   methionine [cytosol] + serine [extracellular] <-> methionine [extracellular] + serine [cytosol]
   Genes: SLC7A5
   Evidence: PMID 14770309, 14770310

820. MAR05512
   methionine [cytosol] + tryptophan [extracellular] <-> methionine [extracellular] + tryptophan [cytosol]
   Genes: SLC7A5
   Evidence: PMID 14770309, 14770310

821. MAR05513
   methionine [cytosol] + phenylalanine [extracellular] <-> methionine [extracellular] + phenylalanine [cytosol]
   Genes: SLC7A5
   Evidence: PMID 14770309, 14770310

822. MAR05514
   methionine [cytosol] + tyrosine [extracellular] <-> methionine [extracellular] + tyrosine [cytosol]
   Genes: SLC7A5
   Evidence: PMID 14770309, 14770310

823. MAR05516
   leucine [cytosol] + methionine [extracellular] <-> leucine [extracellular] + methionine [cytosol]
   Genes: SLC7A5 and SLC3A2
   Evidence: PMID 14770309, 14770310

824. MAR05315
   leucine [extracellular] + Na+ [extracellular] -> leucine [cytosol] + Na+ [cytosol]
   Genes: SLC7A2 or SLC6A15 or SLC38A1 or SLC38A2 or SLC38A4 or SLC7A1 or SLC7A3 or SLC3A2 or SLC6A19 or SLC6A14
   Evidence: PMID 12930836, 17322374 Closed in the default model.

825. MAR05085
   leucine [cytosol] -> leucine [extracellular]
   Genes: (SLC7A8 and SLC3A2) or SLC7A2 or SLC7A5 or SLC36A1 or SLC7A1 or SLC43A1 or SLC7A7 or SLC7A3 or SLC43A2
   Evidence: PMID 12930836, 16288981, 911815, 10049700, 10574970, 11389679, 11557028, 11564694, 12824232, 14574404 Closed in the default model.

826. MAR05505
   leucine [cytosol] + serine [extracellular] <-> leucine [extracellular] + serine [cytosol]
   Genes: SLC7A5
   Evidence: PMID 14770309, 14770310

827. MAR05526
   leucine [cytosol] + tryptophan [extracellular] <-> leucine [extracellular] + tryptophan [cytosol]
   Genes: SLC7A5
   Evidence: PMID 14770309, 14770310

828. MAR05535
   leucine [cytosol] + phenylalanine [extracellular] <-> leucine [extracellular] + phenylalanine [cytosol]
   Genes: SLC7A5 or ABCA1
   Evidence: PMID 14770309, 14770310

829. MAR05543
   leucine [cytosol] + tyrosine [extracellular] <-> leucine [extracellular] + tyrosine [cytosol]
   Genes: SLC7A5
   Evidence: PMID 14770309, 14770310

830. MAR05557
   leucine [cytosol] + proline [extracellular] <-> leucine [extracellular] + proline [cytosol]
   Genes: SLC7A5
   Evidence: PMID 14770309, 14770310

831. MAR05559
   leucine [cytosol] + valine [extracellular] <-> leucine [extracellular] + valine [cytosol]
   Genes: SLC7A5
   Evidence: PMID 14770309, 14770310

832. MAR05560
   leucine [cytosol] + threonine [extracellular] <-> leucine [extracellular] + threonine [cytosol]
   Genes: SLC7A5
   Evidence: PMID 14770309, 14770310

833. MAR05561
   homoserine [cytosol] + leucine [extracellular] <-> homoserine [extracellular] + leucine [cytosol]
   Genes: SLC7A5
   Evidence: PMID 14770309, 14770310

834. MAR05510
   homoserine [cytosol] + serine [extracellular] <-> homoserine [extracellular] + serine [cytosol]
   Genes: SLC7A5
   Evidence: PMID 14770309, 14770310

835. MAR05521
   homoserine [cytosol] + methionine [extracellular] <-> homoserine [extracellular] + methionine [cytosol]
   Genes: SLC7A5
   Evidence: PMID 14770309, 14770310

836. MAR05531
   homoserine [cytosol] + tryptophan [extracellular] <-> homoserine [extracellular] + tryptophan [cytosol]
   Genes: SLC7A5 or ABCA1
   Evidence: PMID 14770309, 14770310

837. MAR05540
   homoserine [cytosol] + phenylalanine [extracellular] <-> homoserine [extracellular] + phenylalanine [cytosol]
   Genes: SLC7A5 or ABCA1
   Evidence: PMID 14770309, 14770310

838. MAR05548
   homoserine [cytosol] + tyrosine [extracellular] <-> homoserine [extracellular] + tyrosine [cytosol]
   Genes: SLC7A5
   Evidence: PMID 14770309, 14770310

839. MAR05566
   homoserine [cytosol] + proline [extracellular] <-> homoserine [extracellular] + proline [cytosol]
   Genes: SLC7A5
   Evidence: PMID 14770309, 14770310

840. MAR05573
   homoserine [cytosol] + valine [extracellular] <-> homoserine [extracellular] + valine [cytosol]
   Genes: SLC7A5
   Evidence: PMID 14770309, 14770310

841. MAR05575
   homoserine [cytosol] + threonine [extracellular] <-> homoserine [extracellular] + threonine [cytosol]
   Genes: SLC7A5
   Evidence: PMID 14770309, 14770310

842. MAR05577
   homoserine [cytosol] + isoleucine [extracellular] <-> homoserine [extracellular] + isoleucine [cytosol]
   Genes: SLC7A5
   Evidence: PMID 14770309, 14770310

843. MAR05800
   homoserine [extracellular] + Na+ [extracellular] + serine [cytosol] -> homoserine [cytosol] + Na+ [cytosol] + serine [extracellular]
   Genes: SLC7A6
   Evidence: PMID 14770309, 14770310 Closed in the default model.

844. MAR05441
   homoserine [cytosol] -> homoserine [extracellular]
   Genes: SLC43A1
   Evidence: PMID 12930836, 16288981, 911815, 10049700, 10574970, 11389679, 11557028, 11564694, 12824232, 14574404 Closed in the default model.

845. MAR05801
   homoserine [extracellular] + methionine [cytosol] + Na+ [extracellular] -> homoserine [cytosol] + methionine [extracellular] + Na+ [cytosol]
   Genes: SLC7A6
   Evidence: PMID 14770309, 14770310 Closed in the default model.

846. MAR05645
   homoserine [cytosol] + Na+ [extracellular] + serine [extracellular] -> homoserine [extracellular] + Na+ [cytosol] + serine [cytosol]
   Genes: SLC7A6 or SLC7A5
   Evidence: PMID 14770309, 14770310 Closed in the default model.

847. MAR05802
   homoserine [extracellular] + Na+ [extracellular] + tryptophan [cytosol] -> homoserine [cytosol] + Na+ [cytosol] + tryptophan [extracellular]
   Genes: SLC7A6
   Evidence: PMID 14770309, 14770310 Closed in the default model.

848. MAR05660
   homoserine [cytosol] + methionine [extracellular] + Na+ [extracellular] -> homoserine [extracellular] + methionine [cytosol] + Na+ [cytosol]
   Genes: SLC7A6 or SLC7A5
   Evidence: PMID 14770309, 14770310 Closed in the default model.

849. MAR05803
   homoserine [extracellular] + Na+ [extracellular] + phenylalanine [cytosol] -> homoserine [cytosol] + Na+ [cytosol] + phenylalanine [extracellular]
   Genes: SLC7A6
   Evidence: PMID 14770309, 14770310 Closed in the default model.

850. MAR05675
   homoserine [cytosol] + Na+ [extracellular] + tryptophan [extracellular] -> homoserine [extracellular] + Na+ [cytosol] + tryptophan [cytosol]
   Genes: SLC7A6 or SLC7A5
   Evidence: PMID 14770309, 14770310 Closed in the default model.

851. MAR05804
   homoserine [extracellular] + Na+ [extracellular] + tyrosine [cytosol] -> homoserine [cytosol] + Na+ [cytosol] + tyrosine [extracellular]
   Genes: SLC7A6
   Evidence: PMID 14770309, 14770310 Closed in the default model.

852. MAR05690
   homoserine [cytosol] + Na+ [extracellular] + phenylalanine [extracellular] -> homoserine [extracellular] + Na+ [cytosol] + phenylalanine [cytosol]
   Genes: SLC7A6
   Evidence: PMID 14770309, 14770310 Closed in the default model.

853. MAR05806
   homoserine [extracellular] + leucine [cytosol] + Na+ [extracellular] -> homoserine [cytosol] + leucine [extracellular] + Na+ [cytosol]
   Genes: SLC7A6
   Evidence: PMID 14770309, 14770310 Closed in the default model.

854. MAR05705
   homoserine [cytosol] + Na+ [extracellular] + tyrosine [extracellular] -> homoserine [extracellular] + Na+ [cytosol] + tyrosine [cytosol]
   Genes: SLC7A6
   Evidence: PMID 14770309, 14770310 Closed in the default model.

855. MAR05807
   homoserine [extracellular] + Na+ [extracellular] + proline [cytosol] -> homoserine [cytosol] + Na+ [cytosol] + proline [extracellular]
   Genes: SLC7A6
   Evidence: PMID 14770309, 14770310 Closed in the default model.

856. MAR05735
   homoserine [cytosol] + leucine [extracellular] + Na+ [extracellular] -> homoserine [extracellular] + leucine [cytosol] + Na+ [cytosol]
   Genes: SLC7A6
   Evidence: PMID 14770309, 14770310 Closed in the default model.

857. MAR05809
   homoserine [extracellular] + Na+ [extracellular] + valine [cytosol] -> homoserine [cytosol] + Na+ [cytosol] + valine [extracellular]
   Genes: SLC7A6
   Evidence: PMID 14770309, 14770310 Closed in the default model.

858. MAR05750
   homoserine [cytosol] + Na+ [extracellular] + proline [extracellular] -> homoserine [extracellular] + Na+ [cytosol] + proline [cytosol]
   Genes: SLC7A6
   Evidence: PMID 14770309, 14770310 Closed in the default model.

859. MAR05810
   homoserine [extracellular] + Na+ [extracellular] + threonine [cytosol] -> homoserine [cytosol] + Na+ [cytosol] + threonine [extracellular]
   Genes: SLC7A6
   Evidence: PMID 14770309, 14770310 Closed in the default model.

860. MAR05780
   homoserine [cytosol] + Na+ [extracellular] + valine [extracellular] -> homoserine [extracellular] + Na+ [cytosol] + valine [cytosol]
   Genes: SLC7A6
   Evidence: PMID 14770309, 14770310 Closed in the default model.

861. MAR05811
   homoserine [extracellular] + isoleucine [cytosol] + Na+ [extracellular] -> homoserine [cytosol] + isoleucine [extracellular] + Na+ [cytosol]
   Genes: SLC7A6
   Evidence: PMID 14770309, 14770310 Closed in the default model.

862. MAR05795
   homoserine [cytosol] + Na+ [extracellular] + threonine [extracellular] -> homoserine [extracellular] + Na+ [cytosol] + threonine [cytosol]
   Genes: SLC7A6
   Evidence: PMID 14770309, 14770310 Closed in the default model.

863. MAR05897
   homoserine [extracellular] + lysine [cytosol] + Na+ [extracellular] -> homoserine [cytosol] + lysine [extracellular] + Na+ [cytosol]
   Genes: SLC7A6
   Evidence: PMID 14770309, 14770310 Closed in the default model.

864. MAR05826
   homoserine [cytosol] + isoleucine [extracellular] + Na+ [extracellular] -> homoserine [extracellular] + isoleucine [cytosol] + Na+ [cytosol]
   Genes: SLC7A6
   Evidence: PMID 14770309, 14770310 Closed in the default model.

865. MAR05899
   homoserine [extracellular] + Na+ [extracellular] + ornithine [cytosol] -> homoserine [cytosol] + Na+ [cytosol] + ornithine [extracellular]
   Genes: SLC7A6
   Evidence: PMID 14770309, 14770310 Closed in the default model.

866. MAR05921
   homoserine [cytosol] + lysine [extracellular] -> homoserine [extracellular] + lysine [cytosol]
   Genes: SLC7A9 and SLC7A6 and SLC3A1
   Evidence: PMID 14770309, 14770310 Closed in the default model.

867. MAR06379
   homoserine [extracellular] + Na+ [extracellular] -> homoserine [cytosol] + Na+ [cytosol]
   Genes: SLC7A2 or SLC7A1 or SLC7A3
   Evidence: PMID 12845534, 10823827, 11452978, 15632147 Closed in the default model.

868. MAR05953
   homoserine [cytosol] + ornithine [extracellular] -> homoserine [extracellular] + ornithine [cytosol]
   Genes: SLC7A9 and SLC7A6 and SLC3A1
   Evidence: PMID 14770309, 14770310 Closed in the default model.

869. MAR06383
   H+ [cytosol] + homoserine [extracellular] + Na+ [extracellular] -> H+ [extracellular] + homoserine [cytosol] + Na+ [cytosol]
   Genes: SLC7A2 or SLC7A1 or SLC7A3
   Evidence: PMID 12845534 Closed in the default model.

870. MAR05854
   Na+ [extracellular] + ornithine [cytosol] + tryptophan [extracellular] -> Na+ [cytosol] + ornithine [extracellular] + tryptophan [cytosol]
   Genes: SLC7A6
   Evidence: PMID 14770309, 14770310 Closed in the default model.

871. MAR05579
   lysine [cytosol] + ornithine [extracellular] -> lysine [extracellular] + ornithine [cytosol]
   Genes: SLC7A6 or SLC7A5
   Evidence: PMID 14770309, 14770310 Closed in the default model.

872. MAR05071
   lysine [extracellular] -> lysine [cytosol]
   Genes: SLC7A2 or SLC38A4 or SLC7A1 or SLC7A3
   Evidence: PMID 17466261, 7718542, 10049700, 10072483, 10391915, 10574970, 11004451, 11311135, 11389679, 11557028, 11564694, 11742812, 11827462, 12117417, 12824232, 14574404, 14770310, 7690540, 9751058, 9759917, 12883891, 16288981, 1904693, 4424190, 6432599, 9868191, 15465786, 16082501 Closed in the default model.

873. MAR05842
   lysine [cytosol] + Na+ [extracellular] + serine [extracellular] -> lysine [extracellular] + Na+ [cytosol] + serine [cytosol]
   Genes: SLC7A6 or SLC3A1 or SLC7A7
   Evidence: PMID 14770309, 14770310 Closed in the default model.

874. MAR05910
   lysine [extracellular] + serine [cytosol] -> lysine [cytosol] + serine [extracellular]
   Genes: SLC7A9 and SLC7A6 and SLC3A1
   Evidence: PMID 14770309, 14770310 Closed in the default model.

875. MAR05847
   lysine [cytosol] + methionine [extracellular] + Na+ [extracellular] -> lysine [extracellular] + methionine [cytosol] + Na+ [cytosol]
   Genes: SLC7A6
   Evidence: PMID 14770309, 14770310 Closed in the default model.

876. MAR05911
   lysine [extracellular] + methionine [cytosol] -> lysine [cytosol] + methionine [extracellular]
   Genes: SLC7A9 and SLC7A6 and SLC3A1
   Evidence: PMID 14770309, 14770310 Closed in the default model.

877. MAR05852
   lysine [cytosol] + Na+ [extracellular] + tryptophan [extracellular] -> lysine [extracellular] + Na+ [cytosol] + tryptophan [cytosol]
   Genes: SLC7A6
   Evidence: PMID 14770309, 14770310 Closed in the default model.

878. MAR05912
   lysine [extracellular] + tryptophan [cytosol] -> lysine [cytosol] + tryptophan [extracellular]
   Genes: SLC7A9 and SLC7A6 and SLC3A1
   Evidence: PMID 14770309, 14770310 Closed in the default model.

879. MAR05857
   lysine [cytosol] + Na+ [extracellular] + phenylalanine [extracellular] -> lysine [extracellular] + Na+ [cytosol] + phenylalanine [cytosol]
   Genes: SLC7A6
   Evidence: PMID 14770309, 14770310 Closed in the default model.

880. MAR05913
   lysine [extracellular] + phenylalanine [cytosol] -> lysine [cytosol] + phenylalanine [extracellular]
   Genes: SLC7A9 and SLC7A6 and SLC3A1
   Evidence: PMID 14770309, 14770310 Closed in the default model.

881. MAR05862
   lysine [cytosol] + Na+ [extracellular] + tyrosine [extracellular] -> lysine [extracellular] + Na+ [cytosol] + tyrosine [cytosol]
   Genes: SLC7A6
   Evidence: PMID 14770309, 14770310 Closed in the default model.

882. MAR05914
   lysine [extracellular] + tyrosine [cytosol] -> lysine [cytosol] + tyrosine [extracellular]
   Genes: SLC7A9 and SLC7A6 and SLC3A1
   Evidence: PMID 14770309, 14770310 Closed in the default model.

883. MAR05872
   leucine [extracellular] + lysine [cytosol] + Na+ [extracellular] -> leucine [cytosol] + lysine [extracellular] + Na+ [cytosol]
   Genes: SLC7A6
   Evidence: PMID 14770309, 14770310 Closed in the default model.

884. MAR05562
   isoleucine [cytosol] + leucine [extracellular] <-> isoleucine [extracellular] + leucine [cytosol]
   Genes: SLC7A5
   Evidence: PMID 14770309, 14770310

885. MAR05511
   isoleucine [cytosol] + serine [extracellular] <-> isoleucine [extracellular] + serine [cytosol]
   Genes: SLC7A5
   Evidence: PMID 14770309, 14770310

886. MAR05522
   isoleucine [cytosol] + methionine [extracellular] <-> isoleucine [extracellular] + methionine [cytosol]
   Genes: SLC7A5
   Evidence: PMID 14770309, 14770310

887. MAR05532
   isoleucine [cytosol] + tryptophan [extracellular] <-> isoleucine [extracellular] + tryptophan [cytosol]
   Genes: SLC7A5 or ABCA1
   Evidence: PMID 14770309, 14770310

888. MAR05541
   isoleucine [cytosol] + phenylalanine [extracellular] <-> isoleucine [extracellular] + phenylalanine [cytosol]
   Genes: SLC7A5 or ABCA1
   Evidence: PMID 14770309, 14770310

889. MAR05549
   isoleucine [cytosol] + tyrosine [extracellular] <-> isoleucine [extracellular] + tyrosine [cytosol]
   Genes: SLC7A5
   Evidence: PMID 14770309, 14770310

890. MAR05567
   isoleucine [cytosol] + proline [extracellular] <-> isoleucine [extracellular] + proline [cytosol]
   Genes: SLC7A5
   Evidence: PMID 14770309, 14770310

891. MAR05574
   isoleucine [cytosol] + valine [extracellular] <-> isoleucine [extracellular] + valine [cytosol]
   Genes: SLC7A5
   Evidence: PMID 14770309, 14770310

892. MAR05576
   isoleucine [cytosol] + threonine [extracellular] <-> isoleucine [extracellular] + threonine [cytosol]
   Genes: SLC7A5
   Evidence: PMID 14770309, 14770310

893. MAR05815
   isoleucine [extracellular] + Na+ [extracellular] + serine [cytosol] -> isoleucine [cytosol] + Na+ [cytosol] + serine [extracellular]
   Genes: SLC7A6
   Evidence: PMID 14770309, 14770310 Closed in the default model.

894. MAR05646
   isoleucine [cytosol] + Na+ [extracellular] + serine [extracellular] -> isoleucine [extracellular] + Na+ [cytosol] + serine [cytosol]
   Genes: SLC7A6 or SLC7A5
   Evidence: PMID 14770309, 14770310 Closed in the default model.

895. MAR05816
   isoleucine [extracellular] + methionine [cytosol] + Na+ [extracellular] -> isoleucine [cytosol] + methionine [extracellular] + Na+ [cytosol]
   Genes: SLC7A6
   Evidence: PMID 14770309, 14770310 Closed in the default model.

896. MAR05661
   isoleucine [cytosol] + methionine [extracellular] + Na+ [extracellular] -> isoleucine [extracellular] + methionine [cytosol] + Na+ [cytosol]
   Genes: SLC7A6 or SLC7A5
   Evidence: PMID 14770309, 14770310 Closed in the default model.

897. MAR05817
   isoleucine [extracellular] + Na+ [extracellular] + tryptophan [cytosol] -> isoleucine [cytosol] + Na+ [cytosol] + tryptophan [extracellular]
   Genes: SLC7A6
   Evidence: PMID 14770309, 14770310 Closed in the default model.

898. MAR05676
   isoleucine [cytosol] + Na+ [extracellular] + tryptophan [extracellular] -> isoleucine [extracellular] + Na+ [cytosol] + tryptophan [cytosol]
   Genes: SLC7A6 or SLC7A5
   Evidence: PMID 14770309, 14770310 Closed in the default model.

899. MAR05818
   isoleucine [extracellular] + Na+ [extracellular] + phenylalanine [cytosol] -> isoleucine [cytosol] + Na+ [cytosol] + phenylalanine [extracellular]
   Genes: SLC7A6
   Evidence: PMID 14770309, 14770310 Closed in the default model.

900. MAR05691
   isoleucine [cytosol] + Na+ [extracellular] + phenylalanine [extracellular] -> isoleucine [extracellular] + Na+ [cytosol] + phenylalanine [cytosol]
   Genes: SLC7A6
   Evidence: PMID 14770309, 14770310 Closed in the default model.

901. MAR05819
   isoleucine [extracellular] + Na+ [extracellular] + tyrosine [cytosol] -> isoleucine [cytosol] + Na+ [cytosol] + tyrosine [extracellular]
   Genes: SLC7A6
   Evidence: PMID 14770309, 14770310 Closed in the default model.

902. MAR05706
   isoleucine [cytosol] + Na+ [extracellular] + tyrosine [extracellular] -> isoleucine [extracellular] + Na+ [cytosol] + tyrosine [cytosol]
   Genes: SLC7A6
   Evidence: PMID 14770309, 14770310 Closed in the default model.

903. MAR05821
   isoleucine [extracellular] + leucine [cytosol] + Na+ [extracellular] -> isoleucine [cytosol] + leucine [extracellular] + Na+ [cytosol]
   Genes: SLC7A6
   Evidence: PMID 14770309, 14770310 Closed in the default model.

904. MAR05736
   isoleucine [cytosol] + leucine [extracellular] + Na+ [extracellular] -> isoleucine [extracellular] + leucine [cytosol] + Na+ [cytosol]
   Genes: SLC7A6
   Evidence: PMID 14770309, 14770310 Closed in the default model.

905. MAR05822
   isoleucine [extracellular] + Na+ [extracellular] + proline [cytosol] -> isoleucine [cytosol] + Na+ [cytosol] + proline [extracellular]
   Genes: SLC7A6
   Evidence: PMID 14770309, 14770310 Closed in the default model.

906. MAR05751
   isoleucine [cytosol] + Na+ [extracellular] + proline [extracellular] -> isoleucine [extracellular] + Na+ [cytosol] + proline [cytosol]
   Genes: SLC7A6
   Evidence: PMID 14770309, 14770310 Closed in the default model.

907. MAR05824
   isoleucine [extracellular] + Na+ [extracellular] + valine [cytosol] -> isoleucine [cytosol] + Na+ [cytosol] + valine [extracellular]
   Genes: SLC7A6
   Evidence: PMID 14770309, 14770310 Closed in the default model.

908. MAR05781
   isoleucine [cytosol] + Na+ [extracellular] + valine [extracellular] -> isoleucine [extracellular] + Na+ [cytosol] + valine [cytosol]
   Genes: SLC7A6
   Evidence: PMID 14770309, 14770310 Closed in the default model.

909. MAR05825
   isoleucine [extracellular] + Na+ [extracellular] + threonine [cytosol] -> isoleucine [cytosol] + Na+ [cytosol] + threonine [extracellular]
   Genes: SLC7A6
   Evidence: PMID 14770309, 14770310 Closed in the default model.

910. MAR05796
   isoleucine [cytosol] + Na+ [extracellular] + threonine [extracellular] -> isoleucine [extracellular] + Na+ [cytosol] + threonine [cytosol]
   Genes: SLC7A6
   Evidence: PMID 14770309, 14770310 Closed in the default model.

911. MAR05902
   isoleucine [extracellular] + lysine [cytosol] + Na+ [extracellular] -> isoleucine [cytosol] + lysine [extracellular] + Na+ [cytosol]
   Genes: SLC7A6
   Evidence: PMID 14770309, 14770310 Closed in the default model.

912. MAR05922
   isoleucine [cytosol] + lysine [extracellular] -> isoleucine [extracellular] + lysine [cytosol]
   Genes: SLC7A9 and SLC7A6 and SLC3A1
   Evidence: PMID 14770309, 14770310 Closed in the default model.

913. MAR05904
   isoleucine [extracellular] + Na+ [extracellular] + ornithine [cytosol] -> isoleucine [cytosol] + Na+ [cytosol] + ornithine [extracellular]
   Genes: SLC7A6
   Evidence: PMID 14770309, 14770310 Closed in the default model.

914. MAR05954
   isoleucine [cytosol] + ornithine [extracellular] -> isoleucine [extracellular] + ornithine [cytosol]
   Genes: SLC7A9 and SLC7A6 and SLC3A1
   Evidence: PMID 14770309, 14770310 Closed in the default model.

915. MAR09594
   chloride [extracellular] + isoleucine [extracellular] + 2 Na+ [extracellular] -> chloride [cytosol] + isoleucine [cytosol] + 2 Na+ [cytosol]
   Genes: SLC6A9 or SLC6A14 Closed in the default model.

916. MAR05107
   isoleucine [cytosol] + H+ [inner mitochondria] -> H+ [mitochondria] + isoleucine [mitochondria] Closed in the default model.

917. Transport of Isoleucine, Mitochondrial (MAR01464), EC 1.1.1.42
   isoleucine [cytosol] <-> isoleucine [mitochondria]
   Evidence: PMID 11004451

918. Iso-Leucine Transport by B0At3 (MAR09891)
   chloride [extracellular] + isoleucine [extracellular] + Na+ [extracellular] -> chloride [cytosol] + isoleucine [cytosol] + Na+ [cytosol]
   Genes: CLTRN and SLC6A18 Closed in the default model.

919. MAR05859
   Na+ [extracellular] + ornithine [cytosol] + phenylalanine [extracellular] -> Na+ [cytosol] + ornithine [extracellular] + phenylalanine [cytosol]
   Genes: SLC7A6
   Evidence: PMID 14770309, 14770310 Closed in the default model.

920. MAR05942
   ornithine [extracellular] + serine [cytosol] -> ornithine [cytosol] + serine [extracellular]
   Genes: SLC7A9 and SLC7A6 and SLC3A1
   Evidence: PMID 14770309, 14770310 Closed in the default model.

921. MAR05864
   Na+ [extracellular] + ornithine [cytosol] + tyrosine [extracellular] -> Na+ [cytosol] + ornithine [extracellular] + tyrosine [cytosol]
   Genes: SLC7A6
   Evidence: PMID 14770309, 14770310 Closed in the default model.

922. MAR05943
   methionine [cytosol] + ornithine [extracellular] -> methionine [extracellular] + ornithine [cytosol]
   Genes: SLC7A9 and SLC7A6 and SLC3A1
   Evidence: PMID 14770309, 14770310 Closed in the default model.

923. MAR05517
   methionine [cytosol] + proline [extracellular] <-> methionine [extracellular] + proline [cytosol]
   Genes: SLC7A5
   Evidence: PMID 14770309, 14770310

924. MAR05519
   methionine [cytosol] + valine [extracellular] <-> methionine [extracellular] + valine [cytosol]
   Genes: SLC7A5
   Evidence: PMID 14770309, 14770310

925. MAR05520
   methionine [cytosol] + threonine [extracellular] <-> methionine [extracellular] + threonine [cytosol]
   Genes: SLC7A5
   Evidence: PMID 14770309, 14770310

926. MAR05650
   methionine [extracellular] + Na+ [extracellular] + serine [cytosol] -> methionine [cytosol] + Na+ [cytosol] + serine [extracellular]
   Genes: SLC7A6 or SLC7A5
   Evidence: PMID 14770309, 14770310 Closed in the default model.

927. MAR05635
   methionine [cytosol] + Na+ [extracellular] + serine [extracellular] -> methionine [extracellular] + Na+ [cytosol] + serine [cytosol]
   Genes: SLC7A6 or SLC7A5
   Evidence: PMID 14770309, 14770310 Closed in the default model.

928. MAR05651
   methionine [extracellular] + Na+ [extracellular] + tryptophan [cytosol] -> methionine [cytosol] + Na+ [cytosol] + tryptophan [extracellular]
   Genes: SLC7A6 or SLC7A5
   Evidence: PMID 14770309, 14770310 Closed in the default model.

929. MAR05666
   methionine [cytosol] + Na+ [extracellular] + tryptophan [extracellular] -> methionine [extracellular] + Na+ [cytosol] + tryptophan [cytosol]
   Genes: SLC7A6 or SLC7A5
   Evidence: PMID 14770309, 14770310 Closed in the default model.

930. MAR05652
   methionine [extracellular] + Na+ [extracellular] + phenylalanine [cytosol] -> methionine [cytosol] + Na+ [cytosol] + phenylalanine [extracellular]
   Genes: SLC7A6 or SLC7A5
   Evidence: PMID 14770309, 14770310 Closed in the default model.

931. MAR05681
   methionine [cytosol] + Na+ [extracellular] + phenylalanine [extracellular] -> methionine [extracellular] + Na+ [cytosol] + phenylalanine [cytosol]
   Genes: SLC7A6
   Evidence: PMID 14770309, 14770310 Closed in the default model.

932. MAR05653
   methionine [extracellular] + Na+ [extracellular] + tyrosine [cytosol] -> methionine [cytosol] + Na+ [cytosol] + tyrosine [extracellular]
   Genes: SLC7A6 or SLC7A5
   Evidence: PMID 14770309, 14770310 Closed in the default model.

933. MAR05696
   methionine [cytosol] + Na+ [extracellular] + tyrosine [extracellular] -> methionine [extracellular] + Na+ [cytosol] + tyrosine [cytosol]
   Genes: SLC7A6
   Evidence: PMID 14770309, 14770310 Closed in the default model.

934. MAR05655
   leucine [cytosol] + methionine [extracellular] + Na+ [extracellular] -> leucine [extracellular] + methionine [cytosol] + Na+ [cytosol]
   Genes: SLC7A6 or SLC7A5
   Evidence: PMID 14770309, 14770310 Closed in the default model.

935. MAR05725
   leucine [extracellular] + Na+ [extracellular] + serine [cytosol] -> leucine [cytosol] + Na+ [cytosol] + serine [extracellular]
   Genes: SLC7A6
   Evidence: PMID 14770309, 14770310 Closed in the default model.

936. MAR05640
   leucine [cytosol] + Na+ [extracellular] + serine [extracellular] -> leucine [extracellular] + Na+ [cytosol] + serine [cytosol]
   Genes: SLC7A6 or SLC7A5
   Evidence: PMID 14770309, 14770310 Closed in the default model.

937. MAR05726
   leucine [extracellular] + methionine [cytosol] + Na+ [extracellular] -> leucine [cytosol] + methionine [extracellular] + Na+ [cytosol]
   Genes: SLC7A6
   Evidence: PMID 14770309, 14770310 Closed in the default model.

938. MAR05670
   leucine [cytosol] + Na+ [extracellular] + tryptophan [extracellular] -> leucine [extracellular] + Na+ [cytosol] + tryptophan [cytosol]
   Genes: SLC7A6 or SLC7A5
   Evidence: PMID 14770309, 14770310 Closed in the default model.

939. MAR05727
   leucine [extracellular] + Na+ [extracellular] + tryptophan [cytosol] -> leucine [cytosol] + Na+ [cytosol] + tryptophan [extracellular]
   Genes: SLC7A6
   Evidence: PMID 14770309, 14770310 Closed in the default model.

940. MAR05685
   leucine [cytosol] + Na+ [extracellular] + phenylalanine [extracellular] -> leucine [extracellular] + Na+ [cytosol] + phenylalanine [cytosol]
   Genes: SLC7A6
   Evidence: PMID 14770309, 14770310 Closed in the default model.

941. MAR05728
   leucine [extracellular] + Na+ [extracellular] + phenylalanine [cytosol] -> leucine [cytosol] + Na+ [cytosol] + phenylalanine [extracellular]
   Genes: SLC7A6
   Evidence: PMID 14770309, 14770310 Closed in the default model.

942. MAR05700
   leucine [cytosol] + Na+ [extracellular] + tyrosine [extracellular] -> leucine [extracellular] + Na+ [cytosol] + tyrosine [cytosol]
   Genes: SLC7A6
   Evidence: PMID 14770309, 14770310 Closed in the default model.

943. MAR05729
   leucine [extracellular] + Na+ [extracellular] + tyrosine [cytosol] -> leucine [cytosol] + Na+ [cytosol] + tyrosine [extracellular]
   Genes: SLC7A6
   Evidence: PMID 14770309, 14770310 Closed in the default model.

944. MAR05746
   leucine [cytosol] + Na+ [extracellular] + proline [extracellular] -> leucine [extracellular] + Na+ [cytosol] + proline [cytosol]
   Genes: SLC7A6
   Evidence: PMID 14770309, 14770310 Closed in the default model.

945. MAR05731
   leucine [extracellular] + Na+ [extracellular] + proline [cytosol] -> leucine [cytosol] + Na+ [cytosol] + proline [extracellular]
   Genes: SLC7A6
   Evidence: PMID 14770309, 14770310 Closed in the default model.

946. MAR05776
   leucine [cytosol] + Na+ [extracellular] + valine [extracellular] -> leucine [extracellular] + Na+ [cytosol] + valine [cytosol]
   Genes: SLC7A6
   Evidence: PMID 14770309, 14770310 Closed in the default model.

947. MAR05733
   leucine [extracellular] + Na+ [extracellular] + valine [cytosol] -> leucine [cytosol] + Na+ [cytosol] + valine [extracellular]
   Genes: SLC7A6
   Evidence: PMID 14770309, 14770310 Closed in the default model.

948. MAR05791
   leucine [cytosol] + Na+ [extracellular] + threonine [extracellular] -> leucine [extracellular] + Na+ [cytosol] + threonine [cytosol]
   Genes: SLC7A6
   Evidence: PMID 14770309, 14770310 Closed in the default model.

949. MAR05734
   leucine [extracellular] + Na+ [extracellular] + threonine [cytosol] -> leucine [cytosol] + Na+ [cytosol] + threonine [extracellular]
   Genes: SLC7A6
   Evidence: PMID 14770309, 14770310 Closed in the default model.

950. MAR05916
   leucine [cytosol] + lysine [extracellular] -> leucine [extracellular] + lysine [cytosol]
   Genes: SLC7A9 and SLC7A6 and SLC3A1
   Evidence: PMID 14770309, 14770310 Closed in the default model.

951. MAR05874
   leucine [extracellular] + Na+ [extracellular] + ornithine [cytosol] -> leucine [cytosol] + Na+ [cytosol] + ornithine [extracellular]
   Genes: SLC7A6
   Evidence: PMID 14770309, 14770310 Closed in the default model.

952. MAR05948
   leucine [cytosol] + ornithine [extracellular] -> leucine [extracellular] + ornithine [cytosol]
   Genes: SLC7A9 and SLC7A6 and SLC3A1
   Evidence: PMID 14770309, 14770310 Closed in the default model.

953. MAR09595
   chloride [extracellular] + leucine [extracellular] + 2 Na+ [extracellular] -> chloride [cytosol] + leucine [cytosol] + 2 Na+ [cytosol]
   Genes: SLC6A9 or SLC6A14 Closed in the default model.

954. MAR05109
   leucine [cytosol] + H+ [inner mitochondria] -> H+ [mitochondria] + leucine [mitochondria] Closed in the default model.

955. Transport of L-Leucine, Mitochondrial (MAR01480), EC 1.1.1.28
   leucine [cytosol] -> leucine [mitochondria]
   Evidence: PMID 11004451 Closed in the default model.

956. Transport of 3, 4-Dihydroxy-L-Phenylalanine by Lat1 in Association with 4F2Hc, Across the Apical Surface of the Membranes (MAR06859)
   L-dopa [extracellular] + leucine [cytosol] -> L-dopa [cytosol] + leucine [extracellular]
   Genes: SLC7A5 and SLC3A2
   Evidence: PMID 19035290, 12634921, 11901210

957. MAR08081
   L-dopa [cytosol] -> L-dopa [extracellular]
   Genes: SLC16A10 Closed in the default model.

958. Transport of Leucine by Y+Lat1 Or Y+Lat2 with Symporter of H (MAR07151)
   arginine [cytosol] + H+ [extracellular] + leucine [extracellular] -> arginine [extracellular] + H+ [cytosol] + leucine [cytosol]
   Genes: (SLC7A6 and SLC3A2) or (SLC7A7 and SLC3A2)
   Evidence: PMID 11546643, 18195088

959. Transport of L-Cystine in Exchange of L-Leucine by B0, +At Transporter (MAR06892)
   cystine [extracellular] + leucine [cytosol] -> cystine [cytosol] + leucine [extracellular]
   Genes: SLC7A9 and SLC3A1
   Evidence: PMID 10958334, 19184091, 18195088, 11546643 Closed in the default model.

960. Leucine Transport by B0At3 (MAR09892)
   chloride [extracellular] + leucine [extracellular] + Na+ [extracellular] -> chloride [cytosol] + leucine [cytosol] + Na+ [cytosol]
   Genes: CLTRN and SLC6A18 Closed in the default model.

961. Transport of L-Kynurenine (MAR09403), EC 5.1.3.1
   leucine [cytosol] + kynurenine [extracellular] -> kynurenine [cytosol] + leucine [extracellular]
   Genes: SLC43A1 Closed in the default model.

962. Transport of L-Kynurenine (MAR09402)
   phenylalanine [cytosol] + kynurenine [extracellular] <-> kynurenine [cytosol] + phenylalanine [extracellular]
   Genes: SLC7A8

963. MAR05319
   Na+ [extracellular] + phenylalanine [extracellular] -> Na+ [cytosol] + phenylalanine [cytosol]
   Genes: SLC7A2 or SLC38A1 or SLC38A2 or SLC38A4 or SLC7A1 or SLC7A3 or SLC6A19 or SLC6A14 Closed in the default model.

964. MAR05082
   phenylalanine [cytosol] -> phenylalanine [extracellular]
   Genes: (SLC7A8 and SLC3A2) or SLC7A2 or SLC7A5 or SLC16A10 or SLC36A1 or SLC7A1 or SLC43A1 or SLC7A7 or SLC7A3 or SLC43A2
   Evidence: PMID 12930836, 16288981, 911815, 10049700, 10574970, 11389679, 11557028, 11564694, 12824232, 14574404 Closed in the default model.

965. MAR05502
   phenylalanine [cytosol] + serine [extracellular] <-> phenylalanine [extracellular] + serine [cytosol]
   Genes: SLC7A5
   Evidence: PMID 14770309, 14770310

966. MAR05523
   phenylalanine [cytosol] + tryptophan [extracellular] <-> phenylalanine [extracellular] + tryptophan [cytosol]
   Genes: SLC7A5
   Evidence: PMID 14770309, 14770310

967. MAR05533
   phenylalanine [cytosol] + tyrosine [extracellular] <-> phenylalanine [extracellular] + tyrosine [cytosol]
   Genes: SLC7A5 or ABCA1
   Evidence: PMID 14770309, 14770310

968. MAR05536
   phenylalanine [cytosol] + proline [extracellular] <-> phenylalanine [extracellular] + proline [cytosol]
   Genes: SLC7A5 or ABCA1
   Evidence: PMID 14770309, 14770310

969. MAR05538
   phenylalanine [cytosol] + valine [extracellular] <-> phenylalanine [extracellular] + valine [cytosol]
   Genes: SLC7A5 or ABCA1
   Evidence: PMID 14770309, 14770310

970. MAR05539
   phenylalanine [cytosol] + threonine [extracellular] <-> phenylalanine [extracellular] + threonine [cytosol]
   Genes: SLC7A5 or ABCA1
   Evidence: PMID 14770309, 14770310

971. MAR05680
   Na+ [extracellular] + phenylalanine [extracellular] + serine [cytosol] -> Na+ [cytosol] + phenylalanine [cytosol] + serine [extracellular]
   Genes: SLC7A6
   Evidence: PMID 14770309, 14770310 Closed in the default model.

972. MAR05637
   Na+ [extracellular] + phenylalanine [cytosol] + serine [extracellular] -> Na+ [cytosol] + phenylalanine [extracellular] + serine [cytosol]
   Genes: SLC7A6 or SLC7A5
   Evidence: PMID 14770309, 14770310 Closed in the default model.

973. MAR05682
   Na+ [extracellular] + phenylalanine [extracellular] + tryptophan [cytosol] -> Na+ [cytosol] + phenylalanine [cytosol] + tryptophan [extracellular]
   Genes: SLC7A6
   Evidence: PMID 14770309, 14770310 Closed in the default model.

974. MAR05667
   Na+ [extracellular] + phenylalanine [cytosol] + tryptophan [extracellular] -> Na+ [cytosol] + phenylalanine [extracellular] + tryptophan [cytosol]
   Genes: SLC7A6 or SLC7A5
   Evidence: PMID 14770309, 14770310 Closed in the default model.

975. MAR05683
   Na+ [extracellular] + phenylalanine [extracellular] + tyrosine [cytosol] -> Na+ [cytosol] + phenylalanine [cytosol] + tyrosine [extracellular]
   Genes: SLC7A6
   Evidence: PMID 14770309, 14770310 Closed in the default model.

976. MAR05698
   Na+ [extracellular] + phenylalanine [cytosol] + tyrosine [extracellular] -> Na+ [cytosol] + phenylalanine [extracellular] + tyrosine [cytosol]
   Genes: SLC7A6
   Evidence: PMID 14770309, 14770310 Closed in the default model.